output_orthofinder_from_IAI1 (PaulineGHG/aucomana): Entner-Doudoroff pathway III (semi-phosphorylative)
Organism: an organism or community that the file does not name
5 reactions and 9 genes.

reaction | equation | compartment | EC | gene rule | PMID
enolase | 2-phospho-D-glycerate <-> H2O + phosphoenolpyruvate | cytosol | - | (LF82_2028) or (LF82_0562) or (LF82_2027) | -
pyruvate kinase I | H+ + phosphoenolpyruvate + ADP -> pyruvate + ATP | cytosol | - | (LF82_1790) or (LF82_1789) | -
phosphoglycero mutase III, cofactor-independent | 2-phospho-D-glycerate <-> 3-phospho-D-glycerate | cytosol | - | (LF82_0917) or (LF82_0916) | -
ketodeoxygluconokinase | 2-dehydro-3-deoxy-D-gluconate + ATP -> H+ + 2-dehydro-3-deoxy-D-gluconate 6-phosphate + ADP | cytosol | - | LF82_1142 | -
multifunctional 2-keto-3-deoxygluconate 6-phosphate aldolase and 2-keto-4-hydroxyglutarate aldolase and oxaloacetate decarboxylase | 2-dehydro-3-deoxy-D-gluconate 6-phosphate -> pyruvate + D-glyceraldehyde 3-phosphate | cytosol | - | LF82_0546 | -

Genes: LF82_2028, LF82_0562, LF82_2027, LF82_0917, LF82_0916, LF82_1142, LF82_0546, LF82_1790, LF82_1789